Organism: Bacteroides sp. 2_2_4
Category: Metabolite Pathway / Metabolic
Propagated by homology from SMP0002075

Summary
The degradation of deoxycytidine starts with deoxycytidine being introduced into the cytosol through either a nupG or nupC symporter. Once inside, it can can be degrade through water,a hydrogen ion and a deoxycytidien deaminsa resultin in the release of a ammonium and a a deoxyuridine. The deoxyuridine is then degraded through a uracil phosphorylase resulting in the release of a deoxyribose 1-phosphate and a uracil. The degradation of thymidine starts with thymidine being introduced into the cytosol through either a nupG or nupC symporter. Thymidine is then degrades through a phosphorylase resulting in the release of a thymine and a deoxyribose 1-phosphate.

Pathway: Pyrimidine Deoxyribonucleosides Degradation (SMP0646185)